Pathway: Metabolic pathways - Listeria monocytogenes SLCC5850 (serotype 1/2a) (part 4 of 6)
KEGG pathway lmoc01100
Organism: Listeria monocytogenes SLCC5850 (serotype 1/2a) (Prokaryotes > Bacteria > Bacilli > Listeria)
Derived from the reference map by orthology, which does not show that the pathway is active here.

[Glutathione biosynthesis, glutamate => glutathione (module M00118, partly present)]
1. L-Glutamate <=> gamma-L-Glutamyl-L-cysteine. ATP + L-Glutamate + L-Cysteine <=> ADP + Orthophosphate + gamma-L-Glutamyl-L-cysteine (R00894, EC 6.3.2.2). Catalysed by glutamate---cysteine ligase: gshAB (LMOSLCC5850_2783).
2. gamma-L-Glutamyl-L-cysteine <=> Glutathione. ATP + gamma-L-Glutamyl-L-cysteine + Glycine <=> ADP + Orthophosphate + Glutathione (R00497, EC 6.3.2.3). Catalysed by glutamate---cysteine ligase / glutathione synthase: gshAB.

[Galactose degradation, Leloir pathway, galactose => alpha-D-glucose-1P (module M00632, partly present)]
1. D-Galactose <=> alpha-D-Galactose (R10619, EC 5.1.3.3). Catalysed by aldose 1-epimerase: mro (LMOSLCC5850_2479).
2. alpha-D-Galactose <=> alpha-D-Galactose 1-phosphate. Reaction R01092. No gene is listed for this step.
3. alpha-D-Galactose 1-phosphate + UDP-glucose <=> UDP-alpha-D-galactose + D-Glucose 1-phosphate. Reaction R00955. No gene is listed for this step.
4. UDP-alpha-D-galactose <=> UDP-glucose. UDP-glucose <=> UDP-alpha-D-galactose (R00291, EC 5.1.3.2). Catalysed by UDP-glucose 4-epimerase: galE (LMOSLCC5850_2480).

[Guanine ribonucleotide degradation, GMP => Urate (module M00959, partly present)]
1. GMP <=> Guanosine. GMP + H2O <=> Guanosine + Orthophosphate (R01227, EC 3.1.3.5). Catalysed by 5'-nucleotidase: LMOSLCC5850_0126.
2. Guanosine <=> Guanine. Guanosine + Orthophosphate <=> Guanine + alpha-D-Ribose 1-phosphate (R02147, EC 2.4.2.1). Catalysed by purine-nucleoside phosphorylase: punA (LMOSLCC5850_2014); purine-nucleoside phosphorylase: deoD (LMOSLCC5850_1918).
3. Guanine <=> Xanthine. Reaction R01676. No gene is listed for this step.
4. Xanthine <=> Urate. Reaction R02103 or R02107. No gene is listed for this step.

[GDP-Man biosynthesis, Fru-6P => GDP-Man (module M01000, partly present)]
1. D-Fructose 6-phosphate <=> D-Mannose 6-phosphate. D-Mannose 6-phosphate <=> D-Fructose 6-phosphate (R00772, EC 5.3.1.8). Catalysed by mannose-6-phosphate isomerase: manA (LMOSLCC5850_2175).
2. D-Mannose 6-phosphate <=> D-Mannose 1-phosphate (R01818, EC 5.4.2.8). Catalysed by phosphomannomutase: LMOSLCC5850_0864.
3. D-Mannose 1-phosphate <=> GDP-mannose. Reaction R00885. No gene is listed for this step.

[Further reactions]
  3-Oxohexanoyl-CoA <=> Butanoyl-CoA + Acetyl-CoA. Acetyl-CoA + Butanoyl-CoA <=> CoA + 3-Oxohexanoyl-CoA (R01177, EC 2.3.1.9). Catalysed by acetyl-CoA C-acetyltransferase: LMOSLCC5850_1473.
  Propenoyl-CoA <=> Propanoyl-CoA. Propanoyl-CoA + NADP+ <=> Propenoyl-CoA + NADPH + H+ (R00919, EC 1.3.1.-). Catalysed by acrylyl-CoA reductase (NADPH): LMOSLCC5850_0773.
  Catechol <=> 2-Hydroxymuconate semialdehyde. Catechol + Oxygen <=> 2-Hydroxymuconate semialdehyde (R00816, EC 1.13.11.2). Catalysed by catechol 2,3-dioxygenase: LMOSLCC5850_0644.
  2-Hydroxymuconate <=> gamma-Oxalocrotonate (R03966, EC 5.3.2.6). Catalysed by 4-oxalocrotonate tautomerase: LMOSLCC5850_2568.
  Acetaldehyde <=> Acetyl-CoA. Acetaldehyde + CoA + NAD+ <=> Acetyl-CoA + NADH + H+ (R00228, EC 1.2.1.10). Catalysed by acetaldehyde dehydrogenase (acetylating): eutE (LMOSLCC5850_1169); acetaldehyde dehydrogenase / alcohol dehydrogenase: adhE (LMOSLCC5850_1699).
  4-Methylcatechol <=> 2-Hydroxy-5-methyl-cis,cis-muconic semialdehyde. 4-Methylcatechol + Oxygen <=> 2-Hydroxy-5-methyl-cis,cis-muconic semialdehyde (R05295, EC 1.13.11.2). Catalysed by catechol 2,3-dioxygenase: LMOSLCC5850_0644.
  2-Hydroxy-5-methyl-cis,cis-muconate <=> 2-Oxo-5-methyl-cis-muconate (R05389, EC 5.3.2.6). Catalysed by 4-oxalocrotonate tautomerase: LMOSLCC5850_2568.
  Propanal <=> Propanoyl-CoA. Propanal + NAD+ + CoA <=> Propanoyl-CoA + NADH + H+ (R09097, EC 1.2.1.87). Catalysed by propionaldehyde dehydrogenase: pduP (LMOSLCC5850_1154).
  2-Oxoglutarate <=> L-Glutamate. L-Glutamate + NADP+ + H2O <=> 2-Oxoglutarate + Ammonia + NADPH + H+ (R00248, EC 1.4.1.13, 1.4.1.4). Catalysed by glutamate dehydrogenase (NADP+): gdhA (LMOSLCC5850_0553); glutamate synthase (NADPH) large chain: gltB (LMOSLCC5850_1796); glutamate synthase (NADPH) small chain: gltD (LMOSLCC5850_1795).
  5'-Methylthioadenosine <=> 5-Methylthio-D-ribose. 5'-Methylthioadenosine + H2O <=> Adenine + 5-Methylthio-D-ribose (R01401, EC 3.2.2.9). Catalysed by adenosylhomocysteine nucleosidase: LMOSLCC5850_1556.
  15-cis-Phytoene <=> all-trans-Phytofluene. 15-cis-Phytoene + Acceptor <=> all-trans-Phytofluene + Reduced acceptor (R09692, EC 1.3.99.28, 1.3.99.29, 1.3.99.31). Catalysed by phytoene desaturase: LMOSLCC5850_1006.
  all-trans-Phytofluene <=> all-trans-zeta-Carotene. all-trans-Phytofluene + Acceptor <=> all-trans-zeta-Carotene + Reduced acceptor (R04787, EC 1.3.99.28, 1.3.99.29, 1.3.99.31). Catalysed by phytoene desaturase: LMOSLCC5850_1006.
  all-trans-zeta-Carotene <=> all-trans-Neurosporene. all-trans-zeta-Carotene + Reduced acceptor + Oxygen <=> all-trans-Neurosporene + 2 H2O + Acceptor (R04798, EC 1.3.99.26, 1.3.99.28, 1.3.99.31). Catalysed by phytoene desaturase: LMOSLCC5850_1006.
  all-trans-Neurosporene <=> Lycopene. all-trans-Neurosporene + Reduced acceptor + Oxygen <=> Lycopene + Acceptor + 2 H2O (R04800, EC 1.3.99.26, 1.3.99.31). Catalysed by phytoene desaturase: LMOSLCC5850_1006.
  CTP + D-Ribitol 5-phosphate <=> CDP-ribitol. CTP + D-Ribitol 5-phosphate <=> Diphosphate + CDP-ribitol (R02921, EC 2.7.7.40). Catalysed by D-ribitol-5-phosphate cytidylyltransferase: LMOSLCC5850_1092.
  5-Oxopentanoate <=> Glutarate. 5-Oxopentanoate + NAD+ + H2O <=> Glutarate + NADH + H+ (R02401, EC 1.2.1.20). Catalysed by succinate-semialdehyde dehydrogenase / glutarate-semialdehyde dehydrogenase: gabD.
  D-Glycerate <=> 2-Phospho-D-glycerate. D-Glycerate + ATP <=> 2-Phospho-D-glycerate + ADP (R08572, EC 2.7.1.165). Catalysed by glycerate 2-kinase: garK-1 (LMOSLCC5850_2749), garK-2 (LMOSLCC5850_2842).
  Uridine <=> alpha-D-Ribose 1-phosphate. Uridine + Orthophosphate <=> Uracil + alpha-D-Ribose 1-phosphate (R01876, EC 2.4.2.2). Catalysed by pyrimidine-nucleoside phosphorylase: pyn (LMOSLCC5850_2055).
  D-Ribulose 1-phosphate <=> Glycerone phosphate. D-Ribulose 1-phosphate <=> Glycerone phosphate + Glycolaldehyde (R12696, EC 4.1.2.17). Catalysed by L-fuculose-phosphate aldolase: LMOSLCC5850_2156.
  5-Amino-6-(5'-phospho-D-ribitylamino)uracil <=> 5-Amino-6-(1-D-ribitylamino)uracil. 5-Amino-6-(5'-phospho-D-ribitylamino)uracil + H2O <=> 5-Amino-6-(1-D-ribitylamino)uracil + Orthophosphate (R07280, EC 3.1.3.104). Catalysed by 5-amino-6-(5-phospho-D-ribitylamino)uracil phosphatase: LMOSLCC5850_2330.
  Riboflavin <=> FMN. ATP + Riboflavin <=> ADP + FMN (R00549, EC 2.7.1.26). Catalysed by riboflavin kinase / FMN adenylyltransferase: ribF (LMOSLCC5850_1388).
  FMN <=> FAD. ATP + FMN <=> Diphosphate + FAD (R00161, EC 2.7.7.2). Catalysed by riboflavin kinase / FMN adenylyltransferase: ribF.
  Adenylyl-[sulfur-carrier protein] <=> Thiocarboxy-[sulfur-carrier protein]. [Enzyme]-S-sulfanylcysteine + Adenylyl-[sulfur-carrier protein] + Reduced acceptor <=> AMP + Thiocarboxy-[sulfur-carrier protein] + [Enzyme]-cysteine + Acceptor (R07461, EC 2.8.1.4). Catalysed by tRNA uracil 4-sulfurtransferase: thiI (LMOSLCC5850_1657).
  4-Amino-5-hydroxymethyl-2-methylpyrimidine diphosphate + 2-(2-Carboxy-4-methylthiazol-5-yl)ethyl phosphate <=> Thiamin monophosphate. 4-Amino-5-hydroxymethyl-2-methylpyrimidine diphosphate + 2-(2-Carboxy-4-methylthiazol-5-yl)ethyl phosphate <=> Thiamin monophosphate + Diphosphate + CO2 (R10712, EC 2.5.1.3). Catalysed by thiamine-phosphate pyrophosphorylase: thiE.
  2-Methoxy-6-all-trans-polyprenyl-1,4-benzoquinol <=> 5-Methoxy-2-methyl-3-(all-trans-polyprenyl)benzene-1,4-diol. S-Adenosyl-L-methionine + 2-Methoxy-6-all-trans-polyprenyl-1,4-benzoquinol <=> S-Adenosyl-L-homocysteine + 5-Methoxy-2-methyl-3-(all-trans-polyprenyl)benzene-1,4-diol (R09737, EC 2.1.1.201). Catalysed by demethylmenaquinone methyltransferase / 2-methoxy-6-polyprenyl-1,4-benzoquinol methylase: menH.
  Xylitol <=> D-Xylulose. Xylitol + NAD+ <=> D-Xylulose + NADH + H+ (R01896, EC 1.1.1.14). Catalysed by L-iditol 2-dehydrogenase: LMOSLCC5850_0499, LMOSLCC5850_2675, LMOSLCC5850_2676.
  Oxaloacetate + Propanoyl-CoA <=> 2-Methylcitrate. 2-Methylcitrate + CoA <=> Propanoyl-CoA + Oxaloacetate + H2O (R00931, EC 2.3.3.5). Catalysed by 2-methylcitrate synthase: citZ.
  (Z)-But-2-ene-1,2,3-tricarboxylate <=> (2S,3R)-3-Hydroxybutane-1,2,3-tricarboxylate. (2S,3R)-3-Hydroxybutane-1,2,3-tricarboxylate <=> (Z)-But-2-ene-1,2,3-tricarboxylate + H2O (R04425, EC 4.2.1.99). Catalysed by aconitate hydratase A / 2-methylisocitrate dehydratase: acnA.
  L-Leucine <=> 4-Methyl-2-oxopentanoate. L-Leucine + 2-Oxoglutarate <=> 4-Methyl-2-oxopentanoate + L-Glutamate (R01090, EC 2.6.1.42). Catalysed by branched-chain amino acid aminotransferase: ilvE.
  4-Methyl-2-oxopentanoate + Thiamin diphosphate <=> 3-Methyl-1-hydroxybutyl-ThPP + CO2 (R07601, EC 1.2.4.4). Catalysed by 2-oxoisovalerate dehydrogenase E1 component subunit alpha: bfmBAA (LMOSLCC5850_1431); 2-oxoisovalerate dehydrogenase E1 component subunit beta: bfmBAB (LMOSLCC5850_1432).
  3-Methyl-1-hydroxybutyl-ThPP + Enzyme N6-(lipoyl)lysine <=> [Dihydrolipoyllysine-residue (2-methylpropanoyl)transferase] S-(3-methylbutanoyl)dihydrolipoyllysine + Thiamin diphosphate (R07602, EC 1.2.4.4). Catalysed by 2-oxoisovalerate dehydrogenase E1 component subunit alpha: bfmBAA; 2-oxoisovalerate dehydrogenase E1 component subunit beta: bfmBAB.
  [Dihydrolipoyllysine-residue (2-methylpropanoyl)transferase] S-(3-methylbutanoyl)dihydrolipoyllysine <=> 3-Methylbutanoyl-CoA + Enzyme N6-(dihydrolipoyl)lysine. 3-Methylbutanoyl-CoA + Enzyme N6-(dihydrolipoyl)lysine <=> CoA + [Dihydrolipoyllysine-residue (2-methylpropanoyl)transferase] S-(3-methylbutanoyl)dihydrolipoyllysine (R04097, EC 2.3.1.168). Catalysed by 2-oxoisovalerate dehydrogenase E2 component (dihydrolipoyl transacylase): bfmBB (LMOSLCC5850_1433).
  Oxaloacetate <=> L-Aspartate. L-Aspartate + 2-Oxoglutarate <=> Oxaloacetate + L-Glutamate (R00355, EC 2.6.1.1). Catalysed by aspartate aminotransferase: aspB-1.
  Anthraniloyl-CoA <=> 2-Methylquinolin-4-ol. Anthraniloyl-CoA + 2 Malonyl-CoA <=> 2-Methylquinolin-4-ol + 3 CO2 + 3 CoA (R12049, EC 2.3.1.-). Catalysed by acyl carrier protein: acpA (LMOSLCC5850_1868).
  Indoleglycerol phosphate <=> Indole. Indoleglycerol phosphate <=> Indole + D-Glyceraldehyde 3-phosphate (R02340, EC 4.2.1.20). Catalysed by tryptophan synthase alpha chain: trpA; tryptophan synthase beta chain: trpB.
  Acetate <=> Acetyl-CoA. ATP + Acetate + CoA <=> AMP + Diphosphate + Acetyl-CoA (R00235, EC 6.2.1.1). Catalysed by acetyl-CoA synthetase: acsA (LMOSLCC5850_2733).
  5,10-Methylenetetrahydrofolate <=> 5-Methyltetrahydrofolate. 5-Methyltetrahydrofolate + NAD+ <=> 5,10-Methylenetetrahydrofolate + NADH + H+ (R07168, EC 1.5.1.54). Catalysed by methionine synthase / methylenetetrahydrofolate reductase (NADH): LMOSLCC5850_1741.
  2-Oxo-3-hydroxy-4-phosphobutanoate <=> O-Phospho-4-hydroxy-L-threonine. O-Phospho-4-hydroxy-L-threonine + 2-Oxoglutarate <=> 2-Oxo-3-hydroxy-4-phosphobutanoate + L-Glutamate (R05085, EC 2.6.1.52). Catalysed by phosphoserine aminotransferase: serC.
  2-Dehydro-3-deoxy-6-phospho-D-gluconate <=> D-Glyceraldehyde 3-phosphate + Pyruvate (R05605, EC 4.1.2.14). Catalysed by 2-dehydro-3-deoxyphosphogluconate aldolase / (4S)-4-hydroxy-2-oxoglutarate aldolase: LMOSLCC5850_2030.
  IMP <=> Inosine. IMP + H2O <=> Inosine + Orthophosphate (R01126, EC 3.1.3.5). Catalysed by 5'-nucleotidase: LMOSLCC5850_0126.
  AMP <=> Adenosine. AMP + H2O <=> Adenosine + Orthophosphate (R00183, EC 3.1.3.5). Catalysed by 5'-nucleotidase: LMOSLCC5850_0126.
  Inosine <=> Hypoxanthine. Inosine + Orthophosphate <=> Hypoxanthine + alpha-D-Ribose 1-phosphate (R01863, EC 2.4.2.1). Catalysed by purine-nucleoside phosphorylase: punA; purine-nucleoside phosphorylase: deoD.
  Thiamin monophosphate <=> Thiamine. Thiamin monophosphate + H2O <=> Thiamine + Orthophosphate (R02135, EC 3.1.3.100). Catalysed by ribosome biogenesis GTPase / thiamine phosphate phosphatase: LMOSLCC5850_1391, LMOSLCC5850_1881.
  Thiamine <=> Thiamin diphosphate. ATP + Thiamine <=> AMP + Thiamin diphosphate (R00619, EC 2.7.6.2). Catalysed by thiamine pyrophosphokinase: LMOSLCC5850_1879.
  3-Ureidopropionate <=> beta-Alanine. 3-Ureidopropionate + H2O <=> beta-Alanine + CO2 + Ammonia (R00905, EC 3.5.1.6). Catalysed by beta-ureidopropionase / N-carbamoyl-L-amino-acid hydrolase: argE (LMOSLCC5850_0530).
  (R)-3-Ureidoisobutyrate <=> (R)-3-Amino-2-methylpropanoate. (R)-3-Ureidoisobutyrate + H2O <=> (R)-3-Amino-2-methylpropanoate + CO2 + Ammonia (R04666, EC 3.5.1.6). Catalysed by beta-ureidopropionase / N-carbamoyl-L-amino-acid hydrolase: argE.
  L-Threonine <=> 2-Oxobutanoate. L-Threonine <=> 2-Oxobutanoate + Ammonia (R00996, EC 4.3.1.19). Catalysed by threonine dehydratase: ilvA (LMOSLCC5850_2053).
  Ammonia <=> L-Glutamine. ATP + L-Glutamate + Ammonia <=> ADP + Orthophosphate + L-Glutamine (R00253, EC 6.3.1.2). Catalysed by glutamine synthetase: glnA (LMOSLCC5850_1358).
  3-Oxopropanoate <=> Acetyl-CoA. 3-Oxopropanoate + CoA + NAD+ <=> Acetyl-CoA + CO2 + NADH + H+ (R00705, EC 1.2.1.18, 1.2.1.27). Catalysed by malonate-semialdehyde dehydrogenase (acetylating) / methylmalonate-semialdehyde dehydrogenase: iolA (LMOSLCC5850_0386).
  3-Oxopropanoate <=> Acetyl-CoA. 3-Oxopropanoate + CoA + NADP+ <=> Acetyl-CoA + CO2 + NADPH + H+ (R00706, EC 1.2.1.18). Catalysed by malonate-semialdehyde dehydrogenase (acetylating) / methylmalonate-semialdehyde dehydrogenase: iolA.
  O-Phospho-L-homoserine <=> L-Threonine. O-Phospho-L-homoserine + H2O <=> L-Threonine + Orthophosphate (R01466, EC 4.2.3.1). Catalysed by threonine synthase: thrC (LMOSLCC5850_2550).
  Reduced FMN <=> FMN. Reduced FMN + NAD+ <=> FMN + NADH + H+ (R05705, EC 1.5.1.39). Catalysed by FMN reductase [NAD(P)H]: LMOSLCC5850_2176.
  Ascorbate <=> L-Ascorbate 6-phosphate. Protein N(pi)-phospho-L-histidine + Ascorbate <=> Protein histidine + L-Ascorbate 6-phosphate (R07671, EC 2.7.1.194). Catalysed by ascorbate PTS system EIIA or EIIAB component: LMOSLCC5850_2035, LMOSLCC5850_2663; ascorbate PTS system EIIB component: LMOSLCC5850_2034, LMOSLCC5850_2662; ascorbate PTS system EIIC component: LMOSLCC5850_2033, LMOSLCC5850_2661.
  L-Serine <=> Pyruvate. L-Serine <=> Pyruvate + Ammonia (R00220, EC 4.3.1.17, 4.3.1.19). Catalysed by L-serine dehydratase: sdhA (LMOSLCC5850_1874), sdhB (LMOSLCC5850_1875); threonine dehydratase: ilvA.
  Decaprenol phosphate + UDP-N-acetyl-D-glucosamine <=> GlcNAc-pyrophosphoryldecaprenol. UDP-N-acetyl-D-glucosamine + Decaprenol phosphate <=> UMP + GlcNAc-pyrophosphoryldecaprenol (R12075, EC 2.7.8.35). Catalysed by UDP-GlcNAc:undecaprenyl-phosphate/decaprenyl-phosphate GlcNAc-1-phosphate transferase: LMOSLCC5850_0962, LMOSLCC5850_2523.
  1D-myo-Inositol 3-phosphate <=> myo-Inositol. 1D-myo-Inositol 3-phosphate + H2O <=> myo-Inositol + Orthophosphate (R01187, EC 3.1.3.25). Catalysed by myo-inositol-1(or 4)-monophosphatase: LMOSLCC5850_1072.
  1-Acyl-sn-glycerol 3-phosphate <=> Phosphatidate. Phosphatidate + CoA <=> 1-Acyl-sn-glycerol 3-phosphate + Acyl-CoA (R02241, EC 2.3.1.51). Catalysed by 1-acyl-sn-glycerol-3-phosphate acyltransferase: LMOSLCC5850_1712.
  (S)-1-Pyrroline-5-carboxylate <=> L-Proline. L-Proline + NAD+ <=> (S)-1-Pyrroline-5-carboxylate + NADH + H+ (R01248, EC 1.5.1.2). Catalysed by pyrroline-5-carboxylate reductase: proC, proG.
  N-Acetylmuramic acid 6-phosphate <=> N-Acetylmuramate. N-Acetylmuramic acid 6-phosphate + H2O <=> N-Acetylmuramate + Orthophosphate (R11785, EC 3.1.3.105). Catalysed by N-acetyl-D-muramate 6-phosphate phosphatase: LMOSLCC5850_2743.
  Phosphatidate <=> CDP-diacylglycerol. CTP + Phosphatidate <=> Diphosphate + CDP-diacylglycerol (R01799, EC 2.7.7.41). Catalysed by phosphatidate cytidylyltransferase: cdsA (LMOSLCC5850_1375).
  L-Arogenate <=> L-Phenylalanine. L-Arogenate <=> L-Phenylalanine + H2O + CO2 (R00691, EC 4.2.1.51). Catalysed by prephenate dehydratase: pheA.
  D-Glucose 1-phosphate <=> D-Glucose 6-phosphate (R08639, EC 5.4.2.2). Catalysed by phosphoglucomutase: LMOSLCC5850_2478.
  UDP-N-acetyl-alpha-D-glucosamine <=> UDP-N-acetyl-D-mannosamine (R00420, EC 5.1.3.14). Catalysed by UDP-N-acetylglucosamine 2-epimerase (non-hydrolysing): mnaA (LMOSLCC5850_2541).
  D-Ribose 5-phosphate <=> 5-Phospho-alpha-D-ribose 1-diphosphate. ATP + D-Ribose 5-phosphate <=> AMP + 5-Phospho-alpha-D-ribose 1-diphosphate (R01049, EC 2.7.6.1). Catalysed by ribose-phosphate pyrophosphokinase: prs-1 (LMOSLCC5850_0193), prs-2 (LMOSLCC5850_0502).
  D-Ribose 5-phosphate + D-Glyceraldehyde 3-phosphate + L-Glutamine <=> Pyridoxal phosphate. D-Ribose 5-phosphate + D-Glyceraldehyde 3-phosphate + L-Glutamine <=> Pyridoxal phosphate + L-Glutamate + 3 H2O + Orthophosphate (R10089, EC 4.3.3.6). Catalysed by pyridoxal 5'-phosphate synthase pdxS subunit: pdxS (LMOSLCC5850_2163); pyridoxal 5'-phosphate synthase pdxT subunit: LMOSLCC5850_2164.
  2-Oxoadipate <=> Glutaryl-CoA. 2-Oxoadipate + CoA + NAD+ <=> Glutaryl-CoA + CO2 + NADH + H+ (R01933, EC 1.2.1.-). Catalysed by dihydrolipoyl dehydrogenase: pdhD, LMOSLCC5850_1430.
  Malonyl-[acyl-carrier protein] + Hexadecanoyl-[acp] <=> 3-Oxostearoyl-[acp]. Hexadecanoyl-[acp] + Malonyl-[acyl-carrier protein] <=> 3-Oxostearoyl-[acp] + Acyl-carrier protein + CO2 (R07762, EC 2.3.1.179). Catalysed by 3-oxoacyl-[acyl-carrier-protein] synthase II: fabF.
  3-Oxostearoyl-[acp] <=> (3R)-3-Hydroxyoctadecanoyl-[acyl-carrier protein]. 3-Oxostearoyl-[acp] + NADPH + H+ <=> (3R)-3-Hydroxyoctadecanoyl-[acyl-carrier protein] + NADP+ (R07763, EC 1.1.1.100). Catalysed by 3-oxoacyl-[acyl-carrier protein] reductase: LMOSLCC5850_1453, fabG, LMOSLCC5850_2825.
  (3R)-3-Hydroxyoctadecanoyl-[acyl-carrier protein] <=> (2E)-Octadecenoyl-[acp]. (3R)-3-Hydroxyoctadecanoyl-[acyl-carrier protein] <=> (2E)-Octadecenoyl-[acp] + H2O (R07764, EC 2.3.1.-, 4.2.1.-). Catalysed by 3-hydroxyacyl-[acyl-carrier-protein] dehydratase: fabZ.
  (2E)-Octadecenoyl-[acp] <=> Octadecanoyl-[acyl-carrier protein]. (2E)-Octadecenoyl-[acp] + NADH + H+ <=> Octadecanoyl-[acyl-carrier protein] + NAD+ (R07765, EC 1.3.1.9). Catalysed by enoyl-[acyl-carrier protein] reductase I: fabI; enoyl-[acyl-carrier protein] reductase II: LMOSLCC5850_0814.
  Octanoic acid <=> [Lipoyl-carrier protein E2]-N6-octanoyl-L-lysine. ATP + Octanoic acid + Lipoyl-carrier protein E2 <=> [Lipoyl-carrier protein E2]-N6-octanoyl-L-lysine + AMP + Diphosphate (R12429, EC 6.3.1.20). Catalysed by lipoate---protein ligase: LMOSLCC5850_0764, LMOSLCC5850_0933.
  CoA <=> Acyl-carrier protein. CoA + Apo-[acyl-carrier protein] <=> Adenosine 3',5'-bisphosphate + Acyl-carrier protein (R01625, EC 2.7.8.7). Catalysed by holo-[acyl-carrier protein] synthase: acpS (LMOSLCC5850_0886).
  Propanoyl-CoA <=> Propanoyl phosphate. Propanoyl-CoA + Orthophosphate <=> Propanoyl phosphate + CoA (R00921, EC 2.3.1.222, 2.3.1.8). Catalysed by phosphate acetyltransferase: pta; phosphate propanoyltransferase: pduL (LMOSLCC5850_1149).
  Propanoyl-CoA <=> Enzyme N6-(S-propyldihydrolipoyl)lysine. Propanoyl-CoA + Enzyme N6-(dihydrolipoyl)lysine <=> CoA + Enzyme N6-(S-propyldihydrolipoyl)lysine (R10998, EC 2.3.1.168). Catalysed by 2-oxoisovalerate dehydrogenase E2 component (dihydrolipoyl transacylase): bfmBB.
  L-Glutamate <=> L-Glutamine. L-Glutamine + H2O <=> L-Glutamate + Ammonia (R00256, EC 3.5.1.2, 6.3.5.5). Catalysed by carbamoyl-phosphate synthase large subunit: carB; carbamoyl-phosphate synthase small subunit: carA; phosphoribosylformylglycinamidine synthase subunit PurQ / glutaminase: purQ.
  2-Oxoglutaramate <=> 2-Oxoglutarate. 2-Oxoglutaramate + H2O <=> 2-Oxoglutarate + Ammonia (R00269, EC 3.5.1.3). Catalysed by omega-amidase: LMOSLCC5850_0279.
  L-Glutamate <=> D-Glutamate (R00260, EC 5.1.1.3). Catalysed by glutamate racemase: racE (LMOSLCC5850_1227).
  2-Oxoglutarate <=> L-Glutamate. 2 L-Glutamate + NADP+ <=> L-Glutamine + 2-Oxoglutarate + NADPH + H+ (R00114, EC 1.4.1.13). Catalysed by glutamate synthase (NADPH) large chain: gltB; glutamate synthase (NADPH) small chain: gltD.
  (4R)-4-Hydroxy-2-oxoglutarate <=> L-erythro-4-Hydroxyglutamate. L-erythro-4-Hydroxyglutamate + 2-Oxoglutarate <=> (4R)-4-Hydroxy-2-oxoglutarate + L-Glutamate (R05052, EC 2.6.1.1). Catalysed by aspartate aminotransferase: aspB-1.
  (4R)-4-Hydroxy-2-oxoglutarate <=> L-erythro-4-Hydroxyglutamate. D-Aspartate + (4R)-4-Hydroxy-2-oxoglutarate <=> Oxaloacetate + L-erythro-4-Hydroxyglutamate (R05053, EC 2.6.1.21). Catalysed by D-alanine transaminase: dat (LMOSLCC5850_1684).
  Pyridoxine <=> Pyridoxine phosphate. ATP + Pyridoxine <=> ADP + Pyridoxine phosphate (R01909, EC 2.7.1.35). Catalysed by pyridoxine kinase: thiD-2 (LMOSLCC5850_0661).
  Ammonia <=> Carbamoyl phosphate. ATP + Ammonia + HCO3- <=> ADP + Carbamoyl phosphate + H2O (R00150, EC 2.7.2.2). Catalysed by carbamate kinase: arcC (LMOSLCC5850_0039).
  Acetate <=> Acetyl adenylate. ATP + Acetate <=> Diphosphate + Acetyl adenylate (R00316, EC 6.2.1.1). Catalysed by acetyl-CoA synthetase: acsA.
  Acetyl adenylate <=> Acetyl-CoA. Acetyl adenylate + CoA <=> AMP + Acetyl-CoA (R00236, EC 6.2.1.1). Catalysed by acetyl-CoA synthetase: acsA.
  (S)-Lactate <=> Lactoyl-CoA. Lactoyl-CoA + Propanoate <=> (S)-Lactate + Propanoyl-CoA (R01449, EC 2.8.3.1). Catalysed by propionate CoA-transferase: pct (LMOSLCC5850_2240).
  Pyruvate <=> Acetyl phosphate. Pyruvate + Orthophosphate + Oxygen <=> Acetyl phosphate + Hydrogen peroxide + CO2 (R00207, EC 1.2.3.3). Catalysed by pyruvate oxidase: LMOSLCC5850_0724.
  Acetyl phosphate <=> Acetate. Acetyl phosphate + H2O <=> Acetate + Orthophosphate (R00317, EC 3.6.1.7). Catalysed by acylphosphatase: LMOSLCC5850_1440.
  Pyruvate <=> Acetyl-CoA. Acetyl-CoA + Formate <=> CoA + Pyruvate (R00212, EC 2.3.1.54). Catalysed by formate C-acetyltransferase: pflB (LMOSLCC5850_1465), LMOSLCC5850_1979.
  Pyruvate <=> (S)-Lactate. (S)-Lactate + NAD+ <=> Pyruvate + NADH + H+ (R00703, EC 1.1.1.27). Catalysed by L-lactate dehydrogenase: ldh-1 (LMOSLCC5850_0204), ldh-2 (LMOSLCC5850_1597), LMOSLCC5850_1730.
  Pyruvate <=> L-Cysteine. L-Cysteine + H2O <=> Hydrogen sulfide + Pyruvate + Ammonia (R00782, EC 4.4.1.13). Catalysed by cysteine-S-conjugate beta-lyase: metC-1; cysteine-S-conjugate beta-lyase: LMOSLCC5850_2375.
  L-Cystine <=> Thiocysteine. L-Cystine + H2O <=> Pyruvate + Ammonia + Thiocysteine (R02408, EC 4.4.1.13). Catalysed by cysteine-S-conjugate beta-lyase: metC-1; cysteine-S-conjugate beta-lyase: LMOSLCC5850_2375.
  L-Cysteate <=> 3-Sulfopyruvate. L-Cysteate + 2-Oxoglutarate <=> 3-Sulfopyruvate + L-Glutamate (R02433, EC 2.6.1.1). Catalysed by aspartate aminotransferase: aspB-1.
  Pyruvate <=> D-Alanine. D-Alanine + 2-Oxoglutarate <=> Pyruvate + D-Glutamate (R01148, EC 2.6.1.21). Catalysed by D-alanine transaminase: dat.
  D-Alanine <=> D-Alanyl-D-alanine. ATP + 2 D-Alanine <=> ADP + Orthophosphate + D-Alanyl-D-alanine (R01150, EC 6.3.2.4). Catalysed by D-alanine-D-alanine ligase: ddlA (LMOSLCC5850_0854).
  D-Alanine <=> O-D-Alanyl-poly(ribitol phosphate). ATP + D-Alanine + Poly(ribitol phosphate) <=> AMP + Diphosphate + O-D-Alanyl-poly(ribitol phosphate) (R02718, EC 6.1.1.13). Catalysed by D-alanine--poly(phosphoribitol) ligase subunit 1: LMOSLCC5850_0978; D-alanine--poly(phosphoribitol) ligase subunit 2: dltC (LMOSLCC5850_0976).
  Pyruvate <=> D-Alanine. D-Amino acid + Pyruvate <=> 2-Oxo acid + D-Alanine (R01344, EC 2.6.1.21). Catalysed by D-alanine transaminase: dat.
  3-Sulfinylpyruvate <=> 3-Sulfino-L-alanine. 3-Sulfino-L-alanine + 2-Oxoglutarate <=> 3-Sulfinylpyruvate + L-Glutamate (R02619, EC 2.6.1.1). Catalysed by aspartate aminotransferase: aspB-1.
  L-Cysteine + [Enzyme]-cysteine <=> [Enzyme]-S-sulfanylcysteine. [Enzyme]-cysteine + L-Cysteine <=> [Enzyme]-S-sulfanylcysteine + L-Alanine (R07460, EC 2.8.1.7). Catalysed by cysteine desulfurase: LMOSLCC5850_1575, LMOSLCC5850_1658, LMOSLCC5850_2084.
  3-Sulfino-L-alanine <=> Hypotaurine. 3-Sulfino-L-alanine <=> Hypotaurine + CO2 (R02466, EC 4.1.1.15). Catalysed by glutamate decarboxylase: LMOSLCC5850_0449, gadG, gadB.
  Taurine <=> L-Cysteate. L-Cysteate <=> Taurine + CO2 (R01682, EC 4.1.1.15). Catalysed by glutamate decarboxylase: LMOSLCC5850_0449, gadG, gadB.
  Mercaptopyruvate <=> L-Cysteine. L-Cysteine + 2-Oxoglutarate <=> Mercaptopyruvate + Glutamate (R00896, EC 2.6.1.1). Catalysed by aspartate aminotransferase: aspB-1.
  Methylglyoxal <=> Hydroxyacetone. Methylglyoxal + NADPH + H+ <=> Hydroxyacetone + NADP+ (R02528, EC 1.1.1.-). Catalysed by NADP-dependent alcohol dehydrogenase: LMOSLCC5850_0547.
  Phosphoenolpyruvate <=> Pyruvate. Nucleoside triphosphate + Pyruvate <=> NDP + Phosphoenolpyruvate (R02320, EC 2.7.1.40). Catalysed by pyruvate kinase: pyk.
  Oxaloacetate <=> L-Aspartate. L-Aspartate + H2O + Oxygen <=> Oxaloacetate + Ammonia + Hydrogen peroxide (R00357, EC 1.4.3.16). Catalysed by L-aspartate oxidase: nadB.
  L-Threonine <=> L-Threonine O-3-phosphate. L-Threonine + ATP <=> L-Threonine O-3-phosphate + ADP (R06531, EC 2.7.1.177). Catalysed by L-threonine kinase: pduX (LMOSLCC5850_1159).
  L-Threonine O-3-phosphate <=> D-1-Aminopropan-2-ol O-phosphate. L-Threonine O-3-phosphate <=> D-1-Aminopropan-2-ol O-phosphate + CO2 (R06530, EC 4.1.1.81). Catalysed by threonine-phosphate decarboxylase: LMOSLCC5850_1158.
  2-Oxoglutarate <=> Succinyl-CoA. 2-Oxoglutarate + CoA + NAD+ <=> Succinyl-CoA + CO2 + NADH + H+ (R08549, EC 1.2.1.105). Catalysed by dihydrolipoyl dehydrogenase: pdhD, LMOSLCC5850_1430.
  D-Glutamate <=> D-Glutamine. D-Glutamine + H2O <=> D-Glutamate + Ammonia (R01579, EC 3.5.1.2). Catalysed by phosphoribosylformylglycinamidine synthase subunit PurQ / glutaminase: purQ.
  2-Hydroxy-6-oxoocta-2,4,7-trienoate <=> 3-Vinylcatechol. 3-Vinylcatechol + Oxygen <=> 2-Hydroxy-6-oxoocta-2,4,7-trienoate (R05404, EC 1.13.11.2). Catalysed by catechol 2,3-dioxygenase: LMOSLCC5850_0644.
  (S)-3-Hydroxyisobutyrate <=> (S)-Methylmalonate semialdehyde. (S)-3-Hydroxyisobutyrate + NAD+ <=> (S)-Methylmalonate semialdehyde + NADH + H+ (R05066, EC 1.1.1.31). Catalysed by 3-hydroxyisobutyrate dehydrogenase: LMOSLCC5850_1011.
  (S)-Methylmalonate semialdehyde <=> Propanoyl-CoA. (S)-Methylmalonate semialdehyde + CoA + NAD+ <=> Propanoyl-CoA + CO2 + NADH + H+ (R00935, EC 1.2.1.27). Catalysed by malonate-semialdehyde dehydrogenase (acetylating) / methylmalonate-semialdehyde dehydrogenase: iolA.
  2-Methylpropanoyl-CoA <=> [Dihydrolipoyllysine-residue (2-methylpropanoyl)transferase] S-(2-methylpropanoyl)dihydrolipoyllysine. 2-Methylpropanoyl-CoA + Enzyme N6-(dihydrolipoyl)lysine <=> CoA + [Dihydrolipoyllysine-residue (2-methylpropanoyl)transferase] S-(2-methylpropanoyl)dihydrolipoyllysine (R02662, EC 2.3.1.168). Catalysed by 2-oxoisovalerate dehydrogenase E2 component (dihydrolipoyl transacylase): bfmBB.
  D-Phenylalanine <=> Phenylpyruvate. D-Phenylalanine + 2-Oxoglutarate <=> Phenylpyruvate + D-Glutamate (R01582, EC 2.6.1.21). Catalysed by D-alanine transaminase: dat.
  2-Phenylacetamide <=> Phenylacetic acid. 2-Phenylacetamide + H2O <=> Phenylacetic acid + Ammonia (R02540, EC 3.5.1.4). Catalysed by amidase: LMOSLCC5850_0847, LMOSLCC5850_2614.
  Mandelonitrile <=> Prunasin. Prunasin + H2O <=> Mandelonitrile + D-Glucose (R02558, EC 3.2.1.21). Catalysed by beta-glucosidase: bglX-1 (LMOSLCC5850_1790), bglX-2 (LMOSLCC5850_2792); beta-glucosidase: LMOSLCC5850_0374.
  Prunasin <=> Amygdalin. Prunasin + D-Glucose <=> Amygdalin + H2O (R02985, EC 3.2.1.21). Catalysed by beta-glucosidase: bglX-1, bglX-2; beta-glucosidase: LMOSLCC5850_0374.
  Quercetin <=> Isoquercitrin. Isoquercitrin + H2O <=> Quercetin + beta-D-Glucose (R13065, EC 3.2.1.21). Catalysed by beta-glucosidase: bglX-1, bglX-2; beta-glucosidase: LMOSLCC5850_0374.
  Glycerone phosphate <=> Methylglyoxal. Glycerone phosphate <=> Methylglyoxal + Orthophosphate (R01016, EC 4.2.3.3). Catalysed by methylglyoxal synthase: mgsA (LMOSLCC5850_1968).
  Glycerone phosphate <=> 2-Deoxy-5-keto-D-gluconic acid 6-phosphate. 2-Deoxy-5-keto-D-gluconic acid 6-phosphate <=> 3-Oxopropanoate + Glycerone phosphate (R05378, EC 4.1.2.29). Catalysed by 6-phospho-5-dehydro-2-deoxy-D-gluconate aldolase: fbaA (LMOSLCC5850_2560).
  2-Deoxy-5-keto-D-gluconic acid 6-phosphate <=> 2-Deoxy-5-keto-D-gluconic acid. 2-Deoxy-5-keto-D-gluconic acid + ATP <=> 2-Deoxy-5-keto-D-gluconic acid 6-phosphate + ADP (R05661, EC 2.7.1.92). Catalysed by 5-dehydro-2-deoxygluconokinase: iolC (LMOSLCC5850_0388).
  D-Ribulose 5-phosphate <=> D-Ribitol 5-phosphate. D-Ribitol 5-phosphate + NADP+ <=> D-Ribulose 5-phosphate + NADPH + H+ (R01525, EC 1.1.1.405). Catalysed by ribitol-5-phosphate 2-dehydrogenase (NADP+): LMOSLCC5850_1093.
  GTP <=> Guanosine 3'-diphosphate 5'-triphosphate. ATP + GTP <=> AMP + Guanosine 3'-diphosphate 5'-triphosphate (R00429, EC 2.7.6.5). Catalysed by GTP diphosphokinase / guanosine-3',5'-bis(diphosphate) 3'-diphosphatase: relA (LMOSLCC5850_1586); GTP pyrophosphokinase: LMOSLCC5850_0802, LMOSLCC5850_0971.
  Guanosine 3',5'-bis(diphosphate) <=> GDP. Guanosine 3',5'-bis(diphosphate) + H2O <=> GDP + Diphosphate (R00336, EC 3.1.7.2). Catalysed by GTP diphosphokinase / guanosine-3',5'-bis(diphosphate) 3'-diphosphatase: relA.
  GDP <=> GTP. GTP + Pyruvate <=> GDP + Phosphoenolpyruvate (R00430, EC 2.7.1.40). Catalysed by pyruvate kinase: pyk.
  Guanine <=> GMP. GMP + Diphosphate <=> Guanine + 5-Phospho-alpha-D-ribose 1-diphosphate (R01229, EC 2.4.2.22, 2.4.2.8). Catalysed by xanthine phosphoribosyltransferase: xpt (LMOSLCC5850_1947); bifunctional protein TilS/HprT: LMOSLCC5850_0213.
  Xanthine <=> Xanthosine 5'-phosphate. Xanthosine 5'-phosphate + Diphosphate <=> Xanthine + 5-Phospho-alpha-D-ribose 1-diphosphate (R02142, EC 2.4.2.22, 2.4.2.8). Catalysed by xanthine phosphoribosyltransferase: xpt; bifunctional protein TilS/HprT: LMOSLCC5850_0213.
  Xanthosine 5'-phosphate <=> Xanthosine. Xanthosine 5'-phosphate + H2O <=> Xanthosine + Orthophosphate (R02719, EC 3.1.3.5). Catalysed by 5'-nucleotidase: LMOSLCC5850_0126.
  Xanthosine <=> Xanthine. Xanthosine + Orthophosphate <=> Xanthine + alpha-D-Ribose 1-phosphate (R02297, EC 2.4.2.1). Catalysed by purine-nucleoside phosphorylase: punA; purine-nucleoside phosphorylase: deoD.
  dGTP <=> dGMP. dGTP + H2O <=> dGMP + Diphosphate (R01855, EC 3.6.1.-). Catalysed by XTP/dITP diphosphohydrolase: LMOSLCC5850_1229.
